Pantoea.dispersa_11_model (LanCong07/maize): Aromatic Compounds Degradation, Nicotinic acid pathway
Organism: Pantoea dispersa
6 reactions and 1 gene.
The model file names no subsystems; reactions are grouped by the subsystem or pathway that their identifiers have in BiGG, VMH, KEGG or MetaCyc, so a group may be only a fragment of its pathway.

1. Nicotinic acid 6 Hydroxylase
   Nicotinate + 0.5 O2 → 6-Hydroxynicotinate  (cytosol)
   Genes: bin2_fa_22
   MetaNetX MNXR101859

2. 6 hydroxynicotinic acid monooxygenase, EC 1.14.13.114
   6-Hydroxynicotinate + 2 H+ + NADH + O2 → CO2 + 2,5-Dihydroxypyridine + H2O + NAD+  (cytosol)
   Rhea 27333, 27334; KEGG R08764; MetaNetX MNXR95097

3. 2 5 dihydroxypyridine dioxygenase, EC 1.13.11.9
   2,5-Dihydroxypyridine + O2 → H+ + N-Formyl maleamic acid  (cytosol)
   Rhea 27522, 27523; KEGG R09125; MetaNetX MNXR103381

4. N Formyl maleate deformylase, EC 3.5.1.106
   H2O + N-Formyl maleamic acid → Formate + H+ + Maleamate  (cytosol)
   Rhea 30843, 30844; KEGG R09126; MetaNetX MNXR101944

5. Pyrazinamidase, EC 3.5.1.107
   H2O + Maleamate → Maleate + Ammonium  (cytosol)
   Rhea 27385, 27386; KEGG R03540; MetaNetX MNXR101345

6. Maleate cis trans isomerase, EC 5.2.1.1
   Maleate ⇌ Fumarate  (cytosol)
   Rhea 13169, 13170; KEGG R01087; MetaNetX MNXR101342